CLasF17_M15 (abzuniga22/gem3): Glycerophospholipid metabolism
Organism: an organism or community that the file does not name
46 reactions and 4 genes.
The model file names no subsystems; reactions are grouped by the subsystem or pathway that their identifiers have in BiGG, VMH, KEGG or MetaCyc, so a group may be only a fragment of its pathway.

reaction | equation | compartment | EC | gene rule | PMID
Glycerol-3-phosphate acyltransferase (C12:0) | Dodecanoyl-ACP (n-C12:0ACP) + Glycerol 3-phosphate → Acyl carrier protein + 1-dodecanoyl-sn-glycerol 3-phosphate | _c | 2.3.1.15 | VBICanLib130745_0719 | -
1-tetradecanoyl-sn-glycerol 3-phosphate O-acyltransferase (n-C12:0) | Dodecanoyl-ACP (n-C12:0ACP) + 1-dodecanoyl-sn-glycerol 3-phosphate → Acyl carrier protein + 1,2-didodecanoyl-sn-glycerol 3-phosphate | _c | 2.3.1.51 | VBICanLib130745_0669 | -
CDP-diacylglycerol synthetase (n-C12:0) | H+ + 1,2-didodecanoyl-sn-glycerol 3-phosphate + CTP → Diphosphate + CDP-1,2-didodecanoylglycerol | _c | 2.7.7.41 | VBICanLib130745_0467 | -
Phosphatidylglycerol synthase (n-C12:0) | CDP-1,2-didodecanoylglycerol + Glycerol 3-phosphate → H+ + CMP + Phosphatidylglycerophosphate (didodecanoyl, n-C12:0) | _c | 2.7.8.5 | - | -
Phosphatidylglycerol phosphate phosphatase (n-C14:0) | H2O + Phosphatidylglycerophosphate (didodecanoyl, n-C12:0) → Phosphate + Phosphatidylglycerol (didodecanoyl, n-C12:0) | _c | 3.1.3.27 | - | -
Phosphatidylserine syntase (n-C12:0) | L-Serine + CDP-1,2-didodecanoylglycerol → H+ + CMP + Phosphatidylserine (didodecanoyl, n-C12:0) | _c | 2.7.8.8 | - | -
Phosphatidylserine decarboxylase (n-C12:0) | H+ + Phosphatidylserine (didodecanoyl, n-C12:0) → CO2 + Phosphatidylethanolamine (didodecanoyl, n-C12:0) | _c | 4.1.1.65 | - | -
Glycerol-3-phosphate acyltransferase (C16:0) | Palmitoyl-ACP (n-C16:0ACP) + Glycerol 3-phosphate → Acyl carrier protein + 1-hexadecanoyl-sn-glycerol 3-phosphate | _c | 2.3.1.15 | VBICanLib130745_0719 | -
1-hexadecanoyl-sn-glycerol 3-phosphate O-acyltransferase (n-C16:0) | Palmitoyl-ACP (n-C16:0ACP) + 1-hexadecanoyl-sn-glycerol 3-phosphate → Acyl carrier protein + 1,2-dihexadecanoyl-sn-glycerol 3-phosphate | _c | 2.3.1.51 | VBICanLib130745_0669 | -
CDP-diacylglycerol synthetase (n-C16:0) | H+ + 1,2-dihexadecanoyl-sn-glycerol 3-phosphate + CTP → Diphosphate + CDP-1,2-dihexadecanoylglycerol | _c | 2.7.7.41 | VBICanLib130745_0467 | -
Phosphatidylglycerol synthase (n-C16:0) | CDP-1,2-dihexadecanoylglycerol + Glycerol 3-phosphate → H+ + CMP + Phosphatidylglycerophosphate (dihexadecanoyl, n-C16:0) | _c | 2.7.8.5 | - | -
Phosphatidylglycerol phosphate phosphatase (n-C16:0) | H2O + Phosphatidylglycerophosphate (dihexadecanoyl, n-C16:0) → Phosphate + Phosphatidylglycerol (dihexadecanoyl, n-C16:0) | _c | 3.1.3.27 | - | -
Phosphatidylserine syntase (n-C16:0) | L-Serine + CDP-1,2-dihexadecanoylglycerol → H+ + CMP + Phosphatidylserine (dihexadecanoyl, n-C16:0) | _c | 2.7.8.8 | - | -
Phosphatidylserine decarboxylase (n-C16:0) | H+ + Phosphatidylserine (dihexadecanoyl, n-C16:0) → CO2 + Phosphatidylethanolamine (dihexadecanoyl, n-C16:0) | _c | 4.1.1.65 | - | -
Glycerol-3-phosphate acyltransferase (C16:1) | Cis-hexadec-9-enoyl-[acyl-carrier protein] (n-C16:1) + Glycerol 3-phosphate → Acyl carrier protein + 1-hexadec-9-enoyl-sn-glycerol 3-phosphate | _c | 2.3.1.15 | VBICanLib130745_0719 | -
1-hexadec-7-enoyl-sn-glycerol 3-phosphate O-acyltransferase (n-C16:1) | Cis-hexadec-9-enoyl-[acyl-carrier protein] (n-C16:1) + 1-hexadec-9-enoyl-sn-glycerol 3-phosphate → Acyl carrier protein + 1,2-dihexadec-9-enoyl-sn-glycerol 3-phosphate | _c | 2.3.1.51 | VBICanLib130745_0669 | -
CDP-diacylglycerol synthetase (n-C16:1) | H+ + 1,2-dihexadec-9-enoyl-sn-glycerol 3-phosphate + CTP → Diphosphate + CDP-1,2-dihexadec-9-enoylglycerol | _c | 2.7.7.41 | VBICanLib130745_0467 | -
Phosphatidylglycerol synthase (n-C16:1) | CDP-1,2-dihexadec-9-enoylglycerol + Glycerol 3-phosphate → H+ + CMP + Phosphatidylglycerophosphate (dihexadec-9-enoyl, n-C16:1) | _c | 2.7.8.5 | - | -
Phosphatidylglycerol phosphate phosphatase (n-C16:1) | H2O + Phosphatidylglycerophosphate (dihexadec-9-enoyl, n-C16:1) → Phosphate + Phosphatidylglycerol (dihexadec-9-enoyl, n-C16:1) | _c | 3.1.3.27 | - | -
Cyclopropane fatty acid synthase (Phosphatidylglycerol, n-C16:0) | 2 S-Adenosyl-L-methionine + Phosphatidylglycerol (dihexadec-9-enoyl, n-C16:1) → 2 H+ + Cyclopropane phosphatidylglycerol (dihexadec-9,10-cyclo-anoyl, n-C16:0 cyclo) + 2 S-Adenosyl-L-homocysteine | _c | 2.1.1.79 | - | -
Phosphatidylserine syntase (n-C16:1) | L-Serine + CDP-1,2-dihexadec-9-enoylglycerol → H+ + CMP + Phosphatidylserine (dihexadec-9-enoyl, n-C16:1) | _c | 2.7.8.8 | - | -
Phosphatidylserine decarboxylase (n-C16:1) | H+ + Phosphatidylserine (dihexadec-9-enoyl, n-C16:1) → CO2 + Phosphatidylethanolamine (dihexadec-9enoyl, n-C16:1) | _c | 4.1.1.65 | - | -
Cyclopropane fatty acid synthase (Phosphatidylethanolamine, n-C16:0) | Phosphatidylethanolamine (dihexadec-9enoyl, n-C16:1) + 2 S-Adenosyl-L-methionine → 2 H+ + Cyclopropane phosphatidylethanolamine (dihexadec-9,10-cyclo-anoyl, n-C16:0 cyclo) + 2 S-Adenosyl-L-homocysteine | _c | 2.1.1.79 | - | -
Glycerol-3-phosphate acyltransferase (C18:0) | Octadecanoyl-ACP (n-C18:0ACP) + Glycerol 3-phosphate → Acyl carrier protein + 1-octadecanoyl-sn-glycerol 3-phosphate | _c | 2.3.1.15 | VBICanLib130745_0719 | -
1-octadecanoyl-sn-glycerol 3-phosphate O-acyltransferase (n-C18:0) | 1-octadecanoyl-sn-glycerol 3-phosphate + Octadecanoyl-ACP (n-C18:0ACP) → Acyl carrier protein + 1,2-dioctadecanoyl-sn-glycerol 3-phosphate | _c | 2.3.1.51 | VBICanLib130745_0669 | -
CDP-diacylglycerol synthetase (n-C18:0) | H+ + 1,2-dioctadecanoyl-sn-glycerol 3-phosphate + CTP → Diphosphate + CDP-1,2-dioctadecanoylglycerol | _c | 2.7.7.41 | VBICanLib130745_0467 | -
Phosphatidylglycerol synthase (n-C18:0) | CDP-1,2-dioctadecanoylglycerol + Glycerol 3-phosphate → H+ + CMP + Phosphatidylglycerophosphate (dioctadecanoyl, n-C18:0) | _c | 2.7.8.5 | - | -
Phosphatidylglycerol phosphate phosphatase (n-C18:0) | H2O + Phosphatidylglycerophosphate (dioctadecanoyl, n-C18:0) → Phosphate + Phosphatidylglycerol (dioctadecanoyl, n-C18:0) | _c | 3.1.3.27 | - | -
Phosphatidylserine syntase (n-C18:0) | L-Serine + CDP-1,2-dioctadecanoylglycerol → H+ + CMP + Phosphatidylserine (dioctadecanoyl, n-C18:0) | _c | 2.7.8.8 | - | -
Phosphatidylserine decarboxylase (n-C18:0) | H+ + Phosphatidylserine (dioctadecanoyl, n-C18:0) → CO2 + Phosphatidylethanolamine (dioctadecanoyl, n-C18:0) | _c | 4.1.1.65 | - | -
Glycerol-3-phosphate acyltransferase (C18:1) | Cis-octadec-11-enoyl-[acyl-carrier protein] (n-C18:1) + Glycerol 3-phosphate → Acyl carrier protein + 1-octadec-11-enoyl-sn-glycerol 3-phosphate | _c | 2.3.1.15 | VBICanLib130745_0719 | -
1-octadec-7-enoyl-sn-glycerol 3-phosphate O-acyltransferase (n-C18:1) | 1-octadec-11-enoyl-sn-glycerol 3-phosphate + Cis-octadec-11-enoyl-[acyl-carrier protein] (n-C18:1) → Acyl carrier protein + 1,2-dioctadec-11-enoyl-sn-glycerol 3-phosphate | _c | 2.3.1.51 | VBICanLib130745_0669 | -
CDP-diacylglycerol synthetase (n-C18:1) | H+ + 1,2-dioctadec-11-enoyl-sn-glycerol 3-phosphate + CTP → Diphosphate + CDP-1,2-dioctadec-11-enoylglycerol | _c | 2.7.7.41 | VBICanLib130745_0467 | -
Phosphatidylglycerol synthase (n-C18:1) | CDP-1,2-dioctadec-11-enoylglycerol + Glycerol 3-phosphate → H+ + CMP + Phosphatidylglycerophosphate (dioctadec-11-enoyl, n-C18:1) | _c | 2.7.8.5 | - | -
Phosphatidylglycerol phosphate phosphatase (n-C18:1) | H2O + Phosphatidylglycerophosphate (dioctadec-11-enoyl, n-C18:1) → Phosphate + Phosphatidylglycerol (dioctadec-11-enoyl, n-C18:1) | _c | 3.1.3.27 | - | -
Cyclopropane fatty acid synthase (Phosphatidylglycerol, n-C18:0) | 2 S-Adenosyl-L-methionine + Phosphatidylglycerol (dioctadec-11-enoyl, n-C18:1) → 2 H+ + Cyclopropane phosphatidylglycerol (dioctadec-11,12-cyclo-anoyl, n-C18:0 cyclo) + 2 S-Adenosyl-L-homocysteine | _c | 2.1.1.79 | - | -
Phosphatidylserine syntase (n-C18:1) | L-Serine + CDP-1,2-dioctadec-11-enoylglycerol → H+ + CMP + Phosphatidylserine (dioctadec-11-enoyl, n-C18:1) | _c | 2.7.8.8 | - | -
Phosphatidylserine decarboxylase (n-C18:1) | H+ + Phosphatidylserine (dioctadec-11-enoyl, n-C18:1) → CO2 + Phosphatidylethanolamine (dioctadec-11-enoyl, n-C18:1) | _c | 4.1.1.65 | - | -
Cyclopropane fatty acid synthase (Phosphatidylethanolamine, n-C18:0) | Phosphatidylethanolamine (dioctadec-11-enoyl, n-C18:1) + 2 S-Adenosyl-L-methionine → 2 H+ + Cyclopropane phosphatidylethanolamine (dioctadec-11,12-cyclo-anoyl, n-C18:0 cyclo) + 2 S-Adenosyl-L-homocysteine | _c | 2.1.1.79 | - | -
Acyl-(acyl carrier protein):phosphate acyltransferase (C14:1) | H+ + Cis-tetradec-7-enoyl-[acyl-carrier protein] (n-C14:1) + Phosphate → Acyl carrier protein + Tetradecanoyl-phosphate (n-C14:1) | _c | - | VBICanLib130745_0719 and VBICanLib130745_0752 | -
Acyl-(acyl carrier protein):phosphate acyltransferase (C16:1) | H+ + Cis-hexadec-9-enoyl-[acyl-carrier protein] (n-C16:1) + Phosphate → Acyl carrier protein + Hexadecanoyl-phosphate (n-C16:1) | _c | - | VBICanLib130745_0719 and VBICanLib130745_0752 | -
Acyl-(acyl carrier protein):phosphate acyltransferase (C18:0) | H+ + Phosphate + Octadecanoyl-ACP (n-C18:0ACP) → Acyl carrier protein + Octadecanoyl-phosphate (n-C18:0) | _c | - | VBICanLib130745_0719 and VBICanLib130745_0752 | -
Acyl-(acyl carrier protein):phosphate acyltransferase (C12:0) | H+ + Dodecanoyl-ACP (n-C12:0ACP) + Phosphate → Acyl carrier protein + Dodecanoly-phosphate (n-C12:0) | _c | - | VBICanLib130745_0719 and VBICanLib130745_0752 | -
Acyl-(acyl carrier protein):phosphate acyltransferase (C16:0) | H+ + Palmitoyl-ACP (n-C16:0ACP) + Phosphate → Acyl carrier protein + Hexadecanoyl-phosphate (n-C16:0) | _c | - | VBICanLib130745_0719 and VBICanLib130745_0752 | -
Acyl-(acyl carrier protein):phosphate acyltransferase (C18:1) | H+ + Phosphate + Cis-octadec-11-enoyl-[acyl-carrier protein] (n-C18:1) → Acyl carrier protein + Octadecanoyl-phosphate (n-C18:1) | _c | - | VBICanLib130745_0719 and VBICanLib130745_0752 | -
Acyl-(acyl carrier protein):phosphate acyltransferase (C14:0) | H+ + Myristoyl-ACP (n-C14:0ACP) + Phosphate → Acyl carrier protein + Tetradecanoyl-phosphate (n-C14:0) | _c | - | VBICanLib130745_0719 and VBICanLib130745_0752 | -

Genes: VBICanLib130745_0669, VBICanLib130745_0467, VBICanLib130745_0719, VBICanLib130745_0752